# Metabolic pathways - Onthophagus taurus (bull-headed dung beetle) (part 3 of 9)
KEGG pathway otu01100
Organism: Onthophagus taurus (bull-headed dung beetle) (Eukaryotes > Animals > Insects > Coleoptera)
Derived from the reference map by orthology, which does not show that the pathway is active here.

[Molybdenum cofactor biosynthesis, GTP => molybdenum cofactor (module M00880, complete in this genome)]
2) (8S)-3',8-Cyclo-7,8-dihydroguanosine 5'-triphosphate <=> Precursor Z. (8S)-3',8-Cyclo-7,8-dihydroguanosine 5'-triphosphate + H2O <=> Precursor Z + Diphosphate (R11372, EC 4.6.1.17). Catalysed by GTP 3',8-cyclase / cyclic pyranopterin monophosphate synthase: Mocs1.
3) Precursor Z <=> Molybdopterin. Precursor Z + 2 Thiocarboxy-[sulfur-carrier protein] <=> Molybdopterin + 2 Sulfur-carrier protein (R09395, EC 2.8.1.12). Catalysed by molybdopterin synthase catalytic subunit: Mocs2B (111416666).
4) Molybdopterin <=> Adenylated molybdopterin. ATP + Molybdopterin <=> Diphosphate + Adenylated molybdopterin (R09726, EC 2.7.7.75). Catalysed by gephyrin: 111417877, cin (111425018), 139430037.
5) Adenylated molybdopterin <=> Molybdoenzyme molybdenum cofactor. Adenylated molybdopterin + Molybdate <=> Molybdoenzyme molybdenum cofactor + AMP + H2O (R09735, EC 2.10.1.1). Catalysed by gephyrin: 111417877, cin, 139430037.

[Guanine ribonucleotide degradation, GMP => Urate (module M00959, complete in this genome)]
1) GMP <=> Guanosine. GMP + H2O <=> Guanosine + Orthophosphate (R01227, EC 3.1.3.5). Catalysed by 5'-nucleotidase: 111419375, Nt5b; 5'-nucleotidase: 111413964, 111413967, 111419554, 111421459, 111421670, 111421672, 111422610, 111423281, 111426089, 111426126, 111426583, 111429359, 139429133, 139429711, 139429753.
2) Guanosine <=> Guanine. Guanosine + Orthophosphate <=> Guanine + alpha-D-Ribose 1-phosphate (R02147, EC 2.4.2.1). Catalysed by purine-nucleoside phosphorylase: 111415531, 111415537, 111422642.
3) Guanine <=> Xanthine. Guanine + H2O <=> Xanthine + Ammonia (R01676, EC 3.5.4.3). Catalysed by guanine deaminase: DhpD (111420950).
4) Xanthine <=> Urate. Reaction R02103 (ry, 111425273, 111425274), as in step 7 of module M00958. Alternatively: Reaction R02107 (ry, 111425273, 111425274), as in step 7 of module M00958.

[Methionine degradation (module M00035, complete in this genome)]
1) L-Methionine <=> S-Adenosyl-L-methionine. Orthophosphate + Diphosphate + S-Adenosyl-L-methionine <=> ATP + L-Methionine + H2O (R00177, EC 2.5.1.6). Catalysed by S-adenosylmethionine synthetase: Sam-S (111428127).
2) S-Adenosyl-L-methionine <=> S-Adenosyl-L-homocysteine. S-Adenosyl-L-methionine + DNA cytosine <=> S-Adenosyl-L-homocysteine + 5-Methylcytosine in DNA (R04858, EC 2.1.1.37). Catalysed by DNA (cytosine-5)-methyltransferase 1: 111413477.
3) S-Adenosyl-L-homocysteine <=> L-Homocysteine. S-Adenosyl-L-homocysteine + H2O <=> Adenosine + L-Homocysteine (R00192, EC 3.13.2.1). Catalysed by adenosylhomocysteinase: 111413886, Ahcy (111424722).
4) L-Serine + L-Homocysteine <=> L-Cystathionine. L-Serine + L-Homocysteine <=> L-Cystathionine + H2O (R01290, EC 4.2.1.22). Catalysed by cystathionine beta-synthase: Cbs (111416641).

[Adenine ribonucleotide biosynthesis, IMP => ADP,ATP (module M00049, complete in this genome)]
1) IMP <=> N6-(1,2-Dicarboxyethyl)-AMP. GTP + IMP + L-Aspartate <=> GDP + Orthophosphate + N6-(1,2-Dicarboxyethyl)-AMP (R01135, EC 6.3.4.4). Catalysed by adenylosuccinate synthase: Adss (111419718), 111422596.
2) N6-(1,2-Dicarboxyethyl)-AMP <=> AMP. N6-(1,2-Dicarboxyethyl)-AMP <=> Fumarate + AMP (R01083, EC 4.3.2.2). Catalysed by adenylosuccinate lyase: Adsl.
3) AMP => ADP. ATP + AMP <=> 2 ADP (R00127, EC 2.7.4.3). Catalysed by adenylate kinase: 111415907, 111415913, 111420893; adenylate kinase: Ak6 (111424909). Alternatively: Nucleoside triphosphate + AMP <=> NDP + ADP (R00333, EC 2.7.4.10). Catalysed by nucleoside-triphosphate--adenylate kinase: Ak3 (111413878).
4) ADP <=> ATP. ATP + NDP <=> ADP + Nucleoside triphosphate (R00331, EC 2.7.4.6). Catalysed by nucleoside-diphosphate kinase: 111417244, nmdyn-D7, 111422323, 111426147, awd.

[Inositol phosphate metabolism, PI=> PIP2 => Ins(1,4,5)P3 => Ins(1,3,4,5)P4 (module M00130, complete in this genome)]
1) 1-Phosphatidyl-D-myo-inositol <=> 1-Phosphatidyl-1D-myo-inositol 4-phosphate. ATP + 1-Phosphatidyl-D-myo-inositol <=> ADP + 1-Phosphatidyl-1D-myo-inositol 4-phosphate (R03361, EC 2.7.1.67). Catalysed by phosphatidylinositol 4-kinase type 2: Pi4KIIalpha (111417797); phosphatidylinositol 4-kinase B: fwd (111428237).
2) 1-Phosphatidyl-1D-myo-inositol 4-phosphate <=> 1-Phosphatidyl-D-myo-inositol 4,5-bisphosphate. ATP + 1-Phosphatidyl-1D-myo-inositol 4-phosphate <=> ADP + 1-Phosphatidyl-D-myo-inositol 4,5-bisphosphate (R03469, EC 2.7.1.68). Catalysed by 1-phosphatidylinositol-4-phosphate 5-kinase: PIP5K59B (111420935).
3) 1-Phosphatidyl-D-myo-inositol 4,5-bisphosphate <=> D-myo-Inositol 1,4,5-trisphosphate. 1-Phosphatidyl-D-myo-inositol 4,5-bisphosphate + H2O <=> D-myo-Inositol 1,4,5-trisphosphate + 1,2-Diacyl-sn-glycerol (R03435, EC 3.1.4.11). Catalysed by phosphatidylinositol phospholipase C, gamma-1: sl (111426782); phosphatidylinositol phospholipase C, beta: Plc21C (111415786), norpA (111424082); phosphatidylinositol phospholipase C, epsilon: 111423536.
4) D-myo-Inositol 1,4,5-trisphosphate <=> 1D-myo-Inositol 1,3,4,5-tetrakisphosphate. ATP + D-myo-Inositol 1,4,5-trisphosphate <=> ADP + 1D-myo-Inositol 1,3,4,5-tetrakisphosphate (R03433, EC 2.7.1.127). Catalysed by 1D-myo-inositol-triphosphate 3-kinase: IP3K1 (111420377), IP3K2 (111427887).

[Inositol phosphate metabolism, Ins(1,3,4,5)P4 => Ins(1,3,4)P3 => myo-inositol (module M00131, complete in this genome)]
1) 1D-myo-Inositol 1,3,4,5-tetrakisphosphate <=> 1D-myo-Inositol 1,3,4-trisphosphate. 1D-myo-Inositol 1,3,4,5-tetrakisphosphate + H2O <=> 1D-myo-Inositol 1,3,4-trisphosphate + Orthophosphate (R03430, EC 3.1.3.56). Catalysed by inositol polyphosphate 5-phosphatase INPP5A: 5PtaseI (111425993); inositol polyphosphate 5-phosphatase INPP5J/K: 111427256.
2) 1D-myo-Inositol 1,3,4-trisphosphate <=> D-myo-Inositol 3,4-bisphosphate. 1D-myo-Inositol 1,3,4-trisphosphate + H2O <=> D-myo-Inositol 3,4-bisphosphate + Orthophosphate (R03427, EC 3.1.3.57). Catalysed by inositol polyphosphate 1-phosphatase: Ipp (111422312).
3) D-myo-Inositol 3,4-bisphosphate <=> 1D-myo-Inositol 3-phosphate. D-myo-Inositol 3,4-bisphosphate + H2O <=> 1D-myo-Inositol 3-phosphate + Orthophosphate (R04372, EC 3.1.3.66). Catalysed by inositol polyphosphate-4-phosphatase: 111426837.
4) 1D-myo-Inositol 3-phosphate <=> myo-Inositol. 1D-myo-Inositol 3-phosphate + H2O <=> myo-Inositol + Orthophosphate (R01187, EC 3.1.3.25). Catalysed by myo-inositol-1(or 4)-monophosphatase: 111419111, 111428601.

[Glycosaminoglycan biosynthesis, linkage tetrasaccharide (module M00057, complete in this genome)]
1) [Protein]-L-serine <=> (Xyl)1 (Ser)1. UDP-D-xylose + [Protein]-L-serine <=> UDP + G00154 (R05925, EC 2.4.2.26). Catalysed by protein xylosyltransferase: oxt (111426913).
2) (Xyl)1 (Ser)1 <=> (Gal)1 (Xyl)1 (Ser)1. UDP-D-galactose + G00154 <=> UDP + G00155 (R05926, EC 2.4.1.133). Catalysed by xylosylprotein 4-beta-galactosyltransferase: beta4GalT7 (111427602).
3) (Gal)1 (Xyl)1 (Ser)1 <=> (Gal)2 (Xyl)1 (Ser)1. UDP-D-galactose + G00155 <=> UDP + G00156 (R05927, EC 2.4.1.134). Catalysed by galactosylxylosylprotein 3-beta-galactosyltransferase: 111424934, 139430310.
4) (Gal)2 (Xyl)1 (Ser)1 <=> (Gal)2 (GlcA)1 (Xyl)1 (Ser)1. UDP-D-glucuronate + G00156 <=> UDP + G00157 (R05928, EC 2.4.1.135). Catalysed by galactosylgalactosylxylosylprotein 3-beta-glucuronosyltransferase 3: GlcAT-I (111414430).

[Glycine cleavage system (module M00621, complete in this genome)]
1) Glycine + Lipoylprotein <=> [Protein]-S8-aminomethyldihydrolipoyllysine + CO2 (R03425, EC 1.4.4.2). Catalysed by glycine cleavage system P protein (glycine dehydrogenase): 111421105.
2) [Protein]-S8-aminomethyldihydrolipoyllysine + Tetrahydrofolate <=> Dihydrolipoylprotein + 5,10-Methylenetetrahydrofolate + Ammonia (R04125, EC 2.1.2.10). Catalysed by glycine cleavage system T protein (aminomethyltransferase): 111419285.
3) Dihydrolipoylprotein <=> Lipoylprotein. Dihydrolipoylprotein + NAD+ <=> Lipoylprotein + NADH + H+ (R03815, EC 1.8.1.4). Catalysed by dihydrolipoyl dehydrogenase: 111429238.
4) From the substrate of step 2: Glycine + Tetrahydrofolate <=> Ammonia + 5,10-Methylenetetrahydrofolate. Glycine + Tetrahydrofolate + NAD+ <=> 5,10-Methylenetetrahydrofolate + Ammonia + CO2 + NADH + H+ (R01221, EC 1.4.1.27). Catalysed by glycine cleavage system P protein (glycine dehydrogenase): 111421105; dihydrolipoyl dehydrogenase: 111429238; glycine cleavage system T protein (aminomethyltransferase): 111419285; glycine cleavage system H protein: ppl (111419196).

[Galactose degradation, Leloir pathway, galactose => alpha-D-glucose-1P (module M00632, complete in this genome)]
1) D-Galactose <=> alpha-D-Galactose (R10619, EC 5.1.3.3). Catalysed by aldose 1-epimerase: 111425663.
2) alpha-D-Galactose <=> alpha-D-Galactose 1-phosphate. ATP + alpha-D-Galactose <=> ADP + alpha-D-Galactose 1-phosphate (R01092, EC 2.7.1.6). Catalysed by galactokinase: 111415811.
3) alpha-D-Galactose 1-phosphate + UDP-glucose <=> UDP-alpha-D-galactose + D-Glucose 1-phosphate. UDP-glucose + alpha-D-Galactose 1-phosphate <=> D-Glucose 1-phosphate + UDP-alpha-D-galactose (R00955, EC 2.7.7.12). Catalysed by UDPglucose--hexose-1-phosphate uridylyltransferase: Galt (111417092).
4) UDP-alpha-D-galactose <=> UDP-glucose. UDP-glucose <=> UDP-alpha-D-galactose (R00291, EC 5.1.3.2). Catalysed by UDP-glucose 4-epimerase: Gale (111418816), 111419406.

[Fatty acid biosynthesis, initiation (module M00082, complete in this genome)]
1) Acetyl-CoA <=> Malonyl-CoA. ATP + Acetyl-CoA + HCO3- <=> ADP + Orthophosphate + Malonyl-CoA (R00742, EC 6.4.1.2). Catalysed by acetyl-CoA carboxylase / biotin carboxylase 1: ACC (111421005).
2) Malonyl-CoA <=> Malonyl-[acyl-carrier protein]. Malonyl-CoA + Acyl-carrier protein <=> CoA + Malonyl-[acyl-carrier protein] (R01626, EC 2.3.1.39, 2.3.1.85). Catalysed by [acyl-carrier-protein] S-malonyltransferase: beg (111421073); fatty acid synthase, animal type: FASN1, 111418554, 111423847.
3) From the substrate of step 1: Acetyl-CoA <=> Acetyl-[acyl-carrier protein]. Acetyl-CoA + Acyl-carrier protein <=> CoA + Acetyl-[acyl-carrier protein] (R01624, EC 2.3.1.85). Catalysed by fatty acid synthase, animal type: FASN1, 111418554, 111423847.
4) Acetyl-[acyl-carrier protein] + Malonyl-[acyl-carrier protein] <=> Acetoacetyl-[acp]. Reaction R04355 (FASN1, 111418554, 111423847, 111414263), as in step 1 of module M00083.

[Triacylglycerol biosynthesis (module M00089, complete in this genome)]
1) sn-Glycerol 3-phosphate <=> 1-Acyl-sn-glycerol 3-phosphate. sn-Glycerol 3-phosphate + Acyl-CoA <=> 1-Acyl-sn-glycerol 3-phosphate + CoA (R00851, EC 2.3.1.15). Catalysed by glycerol-3-phosphate O-acyltransferase 1/2: mino (111426824); glycerol-3-phosphate O-acyltransferase 3/4: Gpat4 (111421170).
2) 1-Acyl-sn-glycerol 3-phosphate <=> Phosphatidate. Phosphatidate + CoA <=> 1-Acyl-sn-glycerol 3-phosphate + Acyl-CoA (R02241, EC 2.3.1.51). Catalysed by lysophosphatidate acyltransferase: Agpat1 (111415846); lysophosphatidic acid acyltransferase / lysophosphatidylinositol acyltransferase: 111424773.
3) Phosphatidate <=> 1,2-Diacyl-sn-glycerol. Phosphatidate + H2O <=> 1,2-Diacyl-sn-glycerol + Orthophosphate (R02239, EC 3.1.3.4). Catalysed by phospholipid phosphatase: 111417557, 111424535; phosphatidate phosphatase LPIN: Lpin (111423778).
4) 1,2-Diacyl-sn-glycerol <=> Triacylglycerol. Triacylglycerol + CoA <=> 1,2-Diacyl-sn-glycerol + Acyl-CoA (R02251, EC 2.3.1.20). Catalysed by diacylglycerol O-acyltransferase 1: mdy (111424823).

[UDP-GlcNAc biosynthesis, eukaryotes, Fru-6P => UDP-GlcNAc (module M00892, complete in this genome)]
1) D-Fructose 6-phosphate <=> D-Glucosamine 6-phosphate. L-Glutamine + D-Fructose 6-phosphate <=> L-Glutamate + D-Glucosamine 6-phosphate (R00768, EC 2.6.1.16). Catalysed by glutamine---fructose-6-phosphate transaminase (isomerizing): 111418199.
2) D-Glucosamine 6-phosphate <=> N-Acetyl-D-glucosamine 6-phosphate. Acetyl-CoA + D-Glucosamine 6-phosphate <=> CoA + N-Acetyl-D-glucosamine 6-phosphate (R02058, EC 2.3.1.4). Catalysed by glucosamine-phosphate N-acetyltransferase: Gnpnat (111416657).
3) N-Acetyl-D-glucosamine 6-phosphate <=> N-Acetyl-alpha-D-glucosamine 1-phosphate (R08193, EC 5.4.2.3). Catalysed by phosphoacetylglucosamine mutase: nst (111427092).
4) N-Acetyl-alpha-D-glucosamine 1-phosphate <=> UDP-N-acetyl-alpha-D-glucosamine. UTP + N-Acetyl-alpha-D-glucosamine 1-phosphate <=> Diphosphate + UDP-N-acetyl-alpha-D-glucosamine (R00416, EC 2.7.7.23). Catalysed by UDP-N-acetylglucosamine/UDP-N-acetylgalactosamine diphosphorylase: 111414939.

[GPI-anchor remodeling (module M00983, complete in this genome)]
1) C22970 <=> C22971. C22970 + H2O <=> C22971 + Hexadecanoic acid (R13398, EC 3.-.-.-). Catalysed by GPI inositol-deacylase: PGAP1 (111426760).
2) C22971 <=> C22963. C22971 + H2O <=> C22963 + Ethanolamine phosphate (R13399, EC 3.1.-.-). Catalysed by ethanolamine phosphate phosphodiesterase: PGAP5 (111424741).
3) C22963 <=> C22964. C22963 + H2O <=> C22964 + Unsaturated fatty acid (R13394, EC 3.1.1.-). Catalysed by post-GPI attachment to proteins factor 3: PGAP3 (111415122).
4) C22964 <=> C22965. C22964 + Stearoyl-CoA <=> C22965 + CoA (R13396, EC 2.3.1.-). Catalysed by post-GPI attachment to proteins factor 2: 111416072, 111425064.

[Serine biosynthesis, glycerate-3P => serine (module M00020, complete in this genome)]
1) 3-Phospho-D-glycerate <=> 3-Phosphonooxypyruvate. 3-Phospho-D-glycerate + NAD+ <=> 3-Phosphonooxypyruvate + NADH + H+ (R01513, EC 1.1.1.95). Catalysed by D-3-phosphoglycerate dehydrogenase / 2-oxoglutarate reductase: 111417491.
2) 3-Phosphonooxypyruvate <=> O-Phospho-L-serine. O-Phospho-L-serine + 2-Oxoglutarate <=> 3-Phosphonooxypyruvate + L-Glutamate (R04173, EC 2.6.1.52). Catalysed by phosphoserine aminotransferase: 111414477.
3) O-Phospho-L-serine <=> L-Serine. O-Phospho-L-serine + H2O <=> L-Serine + Orthophosphate (R00582, EC 3.1.3.3). Catalysed by phosphoserine phosphatase: 111422142.

[C10-C20 isoprenoid biosynthesis, non-plant eukaryotes (module M00367, complete in this genome)]
1) Dimethylallyl diphosphate + Isopentenyl diphosphate <=> Geranyl diphosphate. Dimethylallyl diphosphate + Isopentenyl diphosphate <=> Diphosphate + Geranyl diphosphate (R01658, EC 2.5.1.1). Catalysed by farnesyl diphosphate synthase: 111416755, 111416756, 111416768, Fpps (111416776), 111416791; geranylgeranyl diphosphate synthase, type III: qm (111428345).
2) Geranyl diphosphate + Isopentenyl diphosphate <=> trans,trans-Farnesyl diphosphate. Geranyl diphosphate + Isopentenyl diphosphate <=> Diphosphate + trans,trans-Farnesyl diphosphate (R02003, EC 2.5.1.10). Catalysed by farnesyl diphosphate synthase: 111416755, 111416756, 111416768, Fpps, 111416791; geranylgeranyl diphosphate synthase, type III: qm.
3) trans,trans-Farnesyl diphosphate + Isopentenyl diphosphate <=> Geranylgeranyl diphosphate. trans,trans-Farnesyl diphosphate + Isopentenyl diphosphate <=> Diphosphate + Geranylgeranyl diphosphate (R02061, EC 2.5.1.29). Catalysed by geranylgeranyl diphosphate synthase, type III: qm.

[Inositol phosphate metabolism, Ins(1,3,4)P3 => phytate (module M00132, complete in this genome)]
1) 1D-myo-Inositol 1,3,4-trisphosphate <=> 1D-myo-Inositol 1,3,4,6-tetrakisphosphate. ATP + 1D-myo-Inositol 1,3,4-trisphosphate <=> ADP + 1D-myo-Inositol 1,3,4,6-tetrakisphosphate (R03429, EC 2.7.1.159). Catalysed by inositol-1,3,4-trisphosphate 5/6-kinase / inositol-tetrakisphosphate 1-kinase: 111415796.
2) 1D-myo-Inositol 1,3,4,6-tetrakisphosphate <=> 1D-myo-Inositol 1,3,4,5,6-pentakisphosphate. ATP + 1D-myo-Inositol 1,3,4,6-tetrakisphosphate <=> ADP + 1D-myo-Inositol 1,3,4,5,6-pentakisphosphate (R03478, EC 2.7.1.140). Catalysed by inositol-polyphosphate multikinase: Ipk2 (111413637).
3) 1D-myo-Inositol 1,3,4,5,6-pentakisphosphate <=> Phytic acid. Phytic acid + ADP <=> 1D-myo-Inositol 1,3,4,5,6-pentakisphosphate + ATP (R05202, EC 2.7.1.158). Catalysed by inositol-pentakisphosphate 2-kinase: Ipk1 (111427305).

[Glycosaminoglycan biosynthesis, heparan sulfate backbone (module M00059, complete in this genome)]
1) (Gal)2 (GlcA)1 (Xyl)1 (Ser)1 <=> (Gal)2 (GlcA)1 (GlcNAc)1 (Xyl)1 (Ser)1. UDP-N-acetyl-D-glucosamine + G00157 <=> UDP + G00162 (R05930, EC 2.4.1.223). Catalysed by alpha-1,4-N-acetylglucosaminyltransferase EXTL3: botv (111427848).
2) (Gal)2 (GlcA)1 (GlcNAc)1 (Xyl)1 (Ser)1 <=> (Gal)2 (GlcA)2 (GlcNAc)1 (Xyl)1 (Ser)1. UDP-D-glucuronate + G00162 <=> UDP + G00163 (R05935, EC 2.4.1.225). Catalysed by glucuronyl/N-acetylglucosaminyl transferase EXT1: ttv (111414203); glucuronyl/N-acetylglucosaminyl transferase EXT2: sotv (111419426).
3) (Gal)2 (GlcA)2 (GlcNAc)1 (Xyl)1 (Ser)1 <=> (Gal)2 (GlcA)2 (GlcNAc)2 (Xyl)1 (Ser)1. UDP-N-acetyl-D-glucosamine + G00163 <=> UDP + G00164 (R05936, EC 2.4.1.224). Catalysed by alpha-1,4-N-acetylglucosaminyltransferase EXTL3: botv.

[Proline biosynthesis, glutamate => proline (module M00015, complete in this genome)]
1) L-Glutamate <=> L-Glutamyl 5-phosphate. ATP + L-Glutamate <=> ADP + L-Glutamyl 5-phosphate (R00239, EC 2.7.2.11). Catalysed by delta-1-pyrroline-5-carboxylate synthetase: P5CS (111428466).
2) L-Glutamyl 5-phosphate <=> L-Glutamate 5-semialdehyde. L-Glutamate 5-semialdehyde + Orthophosphate + NADP+ <=> L-Glutamyl 5-phosphate + NADPH + H+ (R03313, EC 1.2.1.41). Catalysed by delta-1-pyrroline-5-carboxylate synthetase: P5CS.
3) L-Glutamate 5-semialdehyde <=> (S)-1-Pyrroline-5-carboxylate. L-Glutamate 5-semialdehyde <=> (S)-1-Pyrroline-5-carboxylate + H2O (R03314). Non-enzymatic.
4) (S)-1-Pyrroline-5-carboxylate <=> L-Proline. L-Proline + NADP+ <=> (S)-1-Pyrroline-5-carboxylate + NADPH + H+ (R01251, EC 1.5.1.2). Catalysed by pyrroline-5-carboxylate reductase: 111424037, 111424049, P5cr-2 (111425791).

[Acylglycerol degradation (module M00098, complete in this genome)]
1) Triacylglycerol <=> 1,2-Diacyl-sn-glycerol. Triacylglycerol + H2O <=> 1,2-Diacyl-sn-glycerol + Fatty acid (R02250, EC 3.1.1.3). Catalysed by pancreatic triacylglycerol lipase: 111420816; pancreatic lipase-related protein 1: 111421785, 111426905.
2) 1,2-Diacyl-sn-glycerol <=> 1-Acylglycerol. 1,2-Diacyl-sn-glycerol + H2O <=> 1-Acylglycerol + Fatty acid (R02687, EC 3.1.1.3). Catalysed by pancreatic triacylglycerol lipase: 111420816; pancreatic lipase-related protein 1: 111421785, 111426905.
3) 1-Acylglycerol <=> Glycerol. 1-Acylglycerol + H2O <=> Glycerol + Fatty acid (R01351, EC 3.1.1.23). Catalysed by abhydrolase domain-containing protein 16A: 111421173.

[UDP-Glc biosynthesis, Glc => UDP-Glc (module M00549, complete in this genome)]
1) alpha-D-Glucose <=> alpha-D-Glucose 6-phosphate. Reaction R01786 (111413193, 111413194), as in step 1 of module M00001.
2) alpha-D-Glucose 6-phosphate <=> D-Glucose 1-phosphate. D-Glucose 1-phosphate <=> alpha-D-Glucose 6-phosphate (R00959, EC 5.4.2.2). Catalysed by phosphoglucomutase: 111425825, 111425826, 111425904, Pgm2a (111427045); phosphoglucomutase / phosphopentomutase: 111427582.
3) D-Glucose 1-phosphate <=> UDP-glucose. UTP + D-Glucose 1-phosphate <=> Diphosphate + UDP-glucose (R00289, EC 2.7.7.9). Catalysed by UTP--glucose-1-phosphate uridylyltransferase: UGP (111420914).

[Phosphatidylethanolamine (PE) biosynthesis, ethanolamine => PE (module M00092, complete in this genome)]
1) Ethanolamine <=> Ethanolamine phosphate. ATP + Ethanolamine <=> ADP + Ethanolamine phosphate (R01468, EC 2.7.1.82). Catalysed by ethanolamine kinase: 111428290, 111428315.
2) Ethanolamine phosphate <=> CDP-ethanolamine. CTP + Ethanolamine phosphate <=> Diphosphate + CDP-ethanolamine (R02038, EC 2.7.7.14). Catalysed by ethanolamine-phosphate cytidylyltransferase: Pect (111419309).
3) CDP-ethanolamine <=> Phosphatidylethanolamine. CDP-ethanolamine + 1,2-Diacyl-sn-glycerol <=> CMP + Phosphatidylethanolamine (R02057, EC 2.7.8.1). Catalysed by ethanolaminephosphotransferase: 111425452, bbc (111429372).

[Arginine biosynthesis, ornithine => arginine (module M00844, complete in this genome)]
1) Carbamoyl phosphate + L-Ornithine <=> L-Citrulline. Carbamoyl phosphate + L-Ornithine <=> Orthophosphate + L-Citrulline (R01398, EC 2.1.3.3). Catalysed by ornithine carbamoyltransferase: 111414943.
2) L-Citrulline + L-Aspartate <=> N-(L-Arginino)succinate. ATP + L-Citrulline + L-Aspartate <=> AMP + Diphosphate + N-(L-Arginino)succinate (R01954, EC 6.3.4.5). Catalysed by argininosuccinate synthase: Ass (111428285).
3) N-(L-Arginino)succinate <=> L-Arginine + Fumarate. N-(L-Arginino)succinate <=> Fumarate + L-Arginine (R01086, EC 4.3.2.1). Catalysed by argininosuccinate lyase: Argl (111427635).

[Lipoic acid biosynthesis, animals and bacteria, octanoyl-ACP => dihydrolipoyl-H => dihydrolipoyl-E2 (module M00883, complete in this genome)]
1) Octanoyl-[acp] <=> [Glycine cleavage system H]-N6-octanoyl-L-lysine. Octanoyl-[acp] + Glycine cleavage system H <=> [Glycine cleavage system H]-N6-octanoyl-L-lysine + Acyl-carrier protein (R12428, EC 2.3.1.181). Catalysed by lipoyl(octanoyl) transferase 2: Lipt2 (111420094).
2) [Glycine cleavage system H]-N6-octanoyl-L-lysine <=> Dihydrolipoylprotein. [Glycine cleavage system H]-N6-octanoyl-L-lysine + [Fe-S] cluster scaffold protein carrying a [4Fe-4S]2+ cluster + 2 S-Adenosyl-L-methionine + 2 Reduced [2Fe-2S] ferredoxin + 8 H+ <=> Dihydrolipoylprotein + [Fe-S] cluster scaffold protein + 2 Hydrogen sulfide + 4 Fe2+ + 2 L-Methionine + 2 5'-Deoxyadenosine + 2 Oxidized [2Fe-2S] ferredoxin (R12424, EC 2.8.1.8). Catalysed by lipoyl synthase: Las (111423420).
3) Dihydrolipoylprotein <=> Enzyme N6-(dihydrolipoyl)lysine. Dihydrolipoylprotein + Lipoyl-carrier protein E2 <=> Glycine cleavage system H + Enzyme N6-(dihydrolipoyl)lysine (R12432, EC 2.3.1.204). Catalysed by lipoyltransferase 1: Lipt1 (111425217).

[Molting hormone biosynthesis, insects, 2,22,25-trideoxyecdysone => ecdysone => 20-hydroxyecdysone (module M01013, complete in this genome)]
1) 2,22,25-Trideoxyecdysone <=> 2,22-Dideoxyecdysone (R08133, EC 1.14.-.-). Catalysed by ecdysteroid 25-hydroxylase: phtm (111425068).
2) 2,22-Dideoxyecdysone <=> 2-Deoxyecdysone. 2,22-Dideoxyecdysone + Oxygen + 2 Reduced adrenal ferredoxin + 2 H+ <=> 2-Deoxyecdysone + 2 Oxidized adrenal ferredoxin + H2O (R08134, EC 1.14.15.44). Catalysed by 3-dehydro-2,22-dideoxyecdysone 22-hydroxylase: 111427871.
3) 2-Deoxyecdysone <=> Ecdysone (R08135, EC 1.14.-.-). Catalysed by ecdysteroid 2-hydroxylase: sad (111414594).
4) Ecdysone <=> 20-Hydroxyecdysone. Ecdysone + Reduced acceptor + Oxygen <=> 20-Hydroxyecdysone + Acceptor + H2O (R02374, EC 1.14.99.22). Catalysed by ecdysone 20-monooxygenase: shd (111428502).

[GDP-Man biosynthesis, Man => GDP-Man (module M01015, complete in this genome)]
1) D-Mannose <=> D-Mannose 6-phosphate. ATP + D-Mannose <=> ADP + D-Mannose 6-phosphate (R01326, EC 2.7.1.1). Catalysed by hexokinase: 111413193, 111413194.
2) D-Mannose 6-phosphate <=> D-Mannose 1-phosphate (R01818, EC 5.4.2.8). Catalysed by phosphomannomutase: Pmm2 (111426419).
3) D-Mannose 1-phosphate <=> GDP-mannose. GTP + D-Mannose 1-phosphate <=> Diphosphate + GDP-mannose (R00885, EC 2.7.7.13). Catalysed by mannose-1-phosphate guanylyltransferase: Gmppb (111415291), Gmppa (111421797).

[Polyamine biosynthesis, arginine => ornithine => putrescine (module M00134, complete in this genome)]
1) L-Arginine <=> L-Ornithine. L-Arginine + H2O <=> L-Ornithine + Urea (R00551, EC 3.5.3.1). Catalysed by arginase: arg (111418407), 111427292.
2) L-Ornithine <=> Putrescine. L-Ornithine <=> Putrescine + CO2 (R00670, EC 4.1.1.17). Catalysed by ornithine decarboxylase: 111423655.

[GABA biosynthesis, eukaryotes, putrescine => GABA (module M00135, complete in this genome)]
1) Putrescine <=> N-Acetylputrescine. Reaction R01156. No gene is listed for this step.
2) N-Acetylputrescine <=> N4-Acetylaminobutanal. N-Acetylputrescine + H2O + Oxygen <=> N4-Acetylaminobutanal + Ammonia + Hydrogen peroxide (R04025, EC 1.4.3.4). Catalysed by monoamine oxidase: shps (111429067).
3) N4-Acetylaminobutanal <=> 4-Acetamidobutanoate. N4-Acetylaminobutanal + NAD+ + H2O <=> 4-Acetamidobutanoate + NADH + H+ (R05050, EC 1.2.1.3). Catalysed by aldehyde dehydrogenase (NAD+): 111413352, 111416185, 111416186, 111416410, 111420146, 111422296; aldehyde dehydrogenase family 7 member A1: Aldh7A1 (111413628).
4) 4-Acetamidobutanoate <=> 4-Aminobutanoate. Reaction R01987. No gene is listed for this step.

[Glycosaminoglycan biosynthesis, chondroitin sulfate backbone (module M00058, complete in this genome)]
1) (Gal)2 (GlcA)1 (Xyl)1 (Ser)1 <=> (Gal)2 (GalNAc)1 (GlcA)1 (Xyl)1 (Ser)1. Reaction R05929. No gene is listed for this step.
2) (Gal)2 (GalNAc)1 (GlcA)1 (Xyl)1 (Ser)1 <=> (Gal)2 (GalNAc)1 (GlcA)2 (Xyl)1 (Ser)1. UDP-D-glucuronate + G00158 <=> UDP + G00159 (R05931, EC 2.4.1.226). Catalysed by chondroitin polymerizing factor: Chpf (111417300); chondroitin sulfate synthase: Chsy (111417861).
3) (Gal)2 (GalNAc)1 (GlcA)2 (Xyl)1 (Ser)1 <=> (Gal)2 (GalNAc)2 (GlcA)2 (Xyl)1 (Ser)1. UDP-N-acetyl-D-galactosamine + G00159 <=> UDP + G00160 (R05932, EC 2.4.1.175). Catalysed by chondroitin polymerizing factor: Chpf; chondroitin sulfate synthase: Chsy.

[Glutathione biosynthesis, glutamate => glutathione (module M00118, complete in this genome)]
1) L-Glutamate <=> gamma-L-Glutamyl-L-cysteine. ATP + L-Glutamate + L-Cysteine <=> ADP + Orthophosphate + gamma-L-Glutamyl-L-cysteine (R00894, EC 6.3.2.2). Catalysed by glutamate---cysteine ligase catalytic subunit: Gclc (111427825); glutamate---cysteine ligase regulatory subunit: Gclm (111418879).
2) gamma-L-Glutamyl-L-cysteine <=> Glutathione. ATP + gamma-L-Glutamyl-L-cysteine + Glycine <=> ADP + Orthophosphate + Glutathione (R00497, EC 6.3.2.3). Catalysed by glutathione synthase: 111416772.

[Glycosphingolipid biosynthesis, lacto-series, LacCer => Lc4Cer (module M00070, complete in this genome)]
1) Lactosylceramide <=> Lc3Cer. UDP-N-acetyl-D-glucosamine + Lactosylceramide <=> UDP + Lc3Cer (R05971, EC 2.4.1.206). Catalysed by beta-1,3-N-acetylglucosaminyltransferase 5: 111415023, 111419006.
2) Lc3Cer <=> Lc4Cer. UDP-D-galactose + Lc3Cer <=> UDP + Lc4Cer (R06006, EC 2.4.1.86). Catalysed by beta-1,3-galactosyltransferase 1: 111420905, 111420961.

[Glycogen degradation, glycogen => glucose-6P (module M00855, complete in this genome)]
1) Starch <=> D-Glucose 1-phosphate. Starch + Orthophosphate <=> Amylose + D-Glucose 1-phosphate (R02111, EC 2.4.1.1). Catalysed by glycogen phosphorylase: Glyp (111414394); glycogen debranching enzyme: 111417335.
2) D-Glucose 1-phosphate <=> D-Glucose 6-phosphate (R08639, EC 5.4.2.2). Catalysed by phosphoglucomutase: 111425825, 111425826, 111425904, Pgm2a.

[N-glycan precursor biosynthesis (module M00055, partly present)]
1) Dolichyl phosphate <=> N-Acetyl-D-glucosaminyldiphosphodolichol. UDP-N-acetyl-alpha-D-glucosamine + Dolichyl phosphate <=> UMP + N-Acetyl-D-glucosaminyldiphosphodolichol (R05969, EC 2.7.8.15). Catalysed by UDP-N-acetylglucosamine--dolichyl-phosphate N-acetylglucosaminephosphotransferase: Alg7 (111418761).
2) N-Acetyl-D-glucosaminyldiphosphodolichol <=> N,N'-Chitobiosyldiphosphodolichol. UDP-N-acetyl-D-glucosamine + N-Acetyl-D-glucosaminyldiphosphodolichol <=> UDP + N,N'-Chitobiosyldiphosphodolichol (R05970, EC 2.4.1.141). Catalysed by beta-1,4-N-acetylglucosaminyltransferase: Alg14 (111425861).
3) N,N'-Chitobiosyldiphosphodolichol <=> (GlcNAc)2 (Man)1 (PP-Dol)1. GDP-D-mannose + N,N'-Chitobiosyldiphosphodolichol <=> GDP + G00003 (R05972, EC 2.4.1.142). Catalysed by beta-1,4-mannosyltransferase: Alg1 (111419741).
4) (GlcNAc)2 (Man)1 (PP-Dol)1 <=> (GlcNAc)2 (Man)2 (PP-Dol)1. GDP-D-mannose + G00003 <=> GDP + G00004 (R05973, EC 2.4.1.132). Catalysed by alpha-1,3/alpha-1,6-mannosyltransferase: Alg2 (111414090), 111427649.
5) (GlcNAc)2 (Man)2 (PP-Dol)1 <=> (GlcNAc)2 (Man)3 (PP-Dol)1. GDP-D-mannose + G00004 <=> GDP + G00005 (R06238, EC 2.4.1.257). Catalysed by alpha-1,3/alpha-1,6-mannosyltransferase: Alg2, 111427649.
6) (GlcNAc)2 (Man)3 (PP-Dol)1 <=> (GlcNAc)2 (Man)4 (PP-Dol)1. G00005 + GDP-D-mannose <=> G10526 + GDP (R06127, EC 2.4.1.131). Catalysed by alpha-1,2-mannosyltransferase: Alg11 (111421656).
7) (GlcNAc)2 (Man)4 (PP-Dol)1 <=> (GlcNAc)2 (Man)5 (PP-Dol)1. G10526 + GDP-D-mannose <=> G00006 + GDP (R06128, EC 2.4.1.131). Catalysed by alpha-1,2-mannosyltransferase: Alg11.
8) (GlcNAc)2 (Man)5 (PP-Dol)1 <=> (GlcNAc)2 (Man)6 (PP-Dol)1. Dolichyl phosphate D-mannose + G00006 <=> Dolichyl phosphate + G10595 (R06258, EC 2.4.1.258). Catalysed by alpha-1,3-mannosyltransferase: Alg3 (111418690).
9) (GlcNAc)2 (Man)6 (PP-Dol)1 <=> (GlcNAc)2 (Man)7 (PP-Dol)1. Dolichyl phosphate D-mannose + G10595 <=> Dolichyl phosphate + G10596 (R06259, EC 2.4.1.259). Catalysed by alpha-1,2-mannosyltransferase: Alg9 (111424319).
10) (GlcNAc)2 (Man)7 (PP-Dol)1 <=> (GlcNAc)2 (Man)8 (PP-Dol)1. Dolichyl phosphate D-mannose + G10596 <=> Dolichyl phosphate + G10597 (R06260, EC 2.4.1.260). Catalysed by alpha-1,6-mannosyltransferase: Alg12 (111415243).
11) (GlcNAc)2 (Man)8 (PP-Dol)1 <=> (GlcNAc)2 (Man)9 (PP-Dol)1. Dolichyl phosphate D-mannose + G10597 <=> Dolichyl phosphate + G00007 (R06261, EC 2.4.1.261). Catalysed by alpha-1,2-mannosyltransferase: Alg9.
12) From the substrate of step 1: Dolichyl phosphate <=> Dolichyl beta-D-glucosyl phosphate. UDP-glucose + Dolichyl phosphate <=> UDP + Dolichyl beta-D-glucosyl phosphate (R01005, EC 2.4.1.117). Catalysed by dolichyl-phosphate beta-glucosyltransferase: wol (111429480).
13) Dolichyl beta-D-glucosyl phosphate + (GlcNAc)2 (Man)9 (PP-Dol)1 <=> (Glc)1 (GlcNAc)2 (Man)9 (PP-Dol)1. Reaction R06262. No gene is listed for this step.
14) (Glc)1 (GlcNAc)2 (Man)9 (PP-Dol)1 <=> (Glc)2 (GlcNAc)2 (Man)9 (PP-Dol)1. Dolichyl D-glucosyl phosphate + G10598 <=> Dolichyl phosphate + G10599 (R06263, EC 2.4.1.265). Catalysed by alpha-1,3-glucosyltransferase: xit (111416852).
15) (Glc)2 (GlcNAc)2 (Man)9 (PP-Dol)1 <=> (Glc)3 (GlcNAc)2 (Man)9 (PP-Dol)1. Dolichyl D-glucosyl phosphate + G10599 <=> Dolichyl phosphate + G00008 (R06264, EC 2.4.1.256). Catalysed by alpha-1,2-glucosyltransferase: Alg10 (111425310).

[Lysine degradation, lysine => saccharopine => acetoacetyl-CoA (module M00032, partly present)]
1) L-Lysine <=> N6-(L-1,3-Dicarboxypropyl)-L-lysine. N6-(L-1,3-Dicarboxypropyl)-L-lysine + NADP+ + H2O <=> L-Lysine + 2-Oxoglutarate + NADPH + H+ (R00716, EC 1.5.1.8). Catalysed by alpha-aminoadipic semialdehyde synthase: LKRSDH (111421131).
2) N6-(L-1,3-Dicarboxypropyl)-L-lysine <=> L-2-Aminoadipate 6-semialdehyde. N6-(L-1,3-Dicarboxypropyl)-L-lysine + NAD+ + H2O <=> L-Glutamate + L-2-Aminoadipate 6-semialdehyde + NADH + H+ (R02313, EC 1.5.1.9). Catalysed by alpha-aminoadipic semialdehyde synthase: LKRSDH.
3) L-2-Aminoadipate 6-semialdehyde <=> L-2-Aminoadipate. L-2-Aminoadipate 6-semialdehyde + NAD+ + H2O <=> L-2-Aminoadipate + NADH + H+ (R03102, EC 1.2.1.31). Catalysed by aldehyde dehydrogenase family 7 member A1: Aldh7A1. Alternatively: L-2-Aminoadipate 6-semialdehyde + NADP+ + H2O <=> L-2-Aminoadipate + NADPH + H+ (R03103, EC 1.2.1.31). Catalysed by aldehyde dehydrogenase family 7 member A1: Aldh7A1.
4) L-2-Aminoadipate <=> 2-Oxoadipate. L-2-Aminoadipate + 2-Oxoglutarate <=> 2-Oxoadipate + L-Glutamate (R01939, EC 2.6.1.39). Catalysed by kynurenine/2-aminoadipate aminotransferase: 111425370.
5) 2-Oxoadipate + Enzyme N6-(lipoyl)lysine => [Dihydrolipoyllysine-residue succinyltransferase] S-glutaryldihydrolipoyllysine. Reaction R01940 or R13166 then R13167. No gene is listed for this step.
6) [Dihydrolipoyllysine-residue succinyltransferase] S-glutaryldihydrolipoyllysine => Glutaryl-CoA. Glutaryl-CoA + Enzyme N6-(dihydrolipoyl)lysine <=> CoA + [Dihydrolipoyllysine-residue succinyltransferase] S-glutaryldihydrolipoyllysine (R02571, EC 2.3.1.61). Catalysed by 2-oxoglutarate dehydrogenase E2 component (dihydrolipoamide succinyltransferase): 111422818.
  Alternative to steps 5-6: 2-Oxoadipate <=> Glutaryl-CoA. 2-Oxoadipate + CoA + NAD+ <=> Glutaryl-CoA + CO2 + NADH + H+ (R01933, EC 1.2.1.-). Catalysed by dihydrolipoyl dehydrogenase: 111429238; 2-oxoglutarate dehydrogenase E2 component (dihydrolipoamide succinyltransferase): 111422818.
7) New starting compound: Enzyme N6-(dihydrolipoyl)lysine <=> Enzyme N6-(lipoyl)lysine. Reaction R07618 (111429238), as in step 6 of module M00009.
8) From the product of step 6: Glutaryl-CoA <=> Crotonoyl-CoA. Glutaryl-CoA + Electron-transferring flavoprotein <=> Crotonoyl-CoA + Reduced electron-transferring flavoprotein + CO2 (R02488, EC 1.3.8.6). Catalysed by glutaryl-CoA dehydrogenase: 111425323.
9) Crotonoyl-CoA <=> (S)-3-Hydroxybutanoyl-CoA. Reaction R03026 (111421263, Mtpalpha), as in step 26 of module M00087.
10) (S)-3-Hydroxybutanoyl-CoA <=> Acetoacetyl-CoA. Reaction R01975 (111426685), as in step 27 of module M00087.

[Photorespiration (module M00532, partly present)]
1) D-Ribulose 1,5-bisphosphate <=> 2-Phosphoglycolate + 3-Phospho-D-glycerate. Reaction R03140. No gene is listed for this step.
2) 2-Phosphoglycolate <=> Glycolate. 2-Phosphoglycolate + H2O <=> Glycolate + Orthophosphate (R01334, EC 3.1.3.18). Catalysed by phosphoglycolate phosphatase: 111413170, 111413174.
3) Glycolate + Oxygen <=> Glyoxylate + Hydrogen peroxide (R00475, EC 1.1.3.15). Catalysed by (S)-2-hydroxy-acid oxidase: Hao (111422575).
4) Hydrogen peroxide => Oxygen. 2 Hydrogen peroxide <=> Oxygen + 2 H2O (R00009, EC 1.11.1.6). Catalysed by catalase: 111420431, Cat (111422784).
5) From the product of step 3: Glyoxylate + L-Glutamate <=> 2-Oxoglutarate + Glycine. Glycine + 2-Oxoglutarate <=> Glyoxylate + L-Glutamate (R00372, EC 2.6.1.44). Catalysed by alanine-glyoxylate transaminase / (R)-3-amino-2-methylpropionate-pyruvate transaminase: 111421259; alanine-glyoxylate transaminase / serine-glyoxylate transaminase / serine-pyruvate transaminase: 111427147.
